Path2Models BMID000000140965: Fatty acid elongation
Organism: Verrucosispora maris (strain AB-18-032)
19 reactions and 20 genes.
The model assigns no subsystems; reactions are grouped by the KEGG pathway of their KEGG reaction, so a group may be only a fragment of its pathway. Arrows are two-way because the pipeline did not curate directions.

1. butanoyl-CoA:acetyl-CoA C-butanoyltransferase, EC 2.3.1.155, 2.3.1.16, 2.3.1.9
   CoA + 3-oxohexanoyl-CoA <=> acetyl-CoA(4-) + butanoyl-CoA  (intracellular)
   Genes: VAB18032_05315 or VAB18032_07130 or VAB18032_09275 or VAB18032_29421 or VAB18032_03885 or VAB18032_12715

2. Hexanoyl-CoA:acetyl-CoA C-acyltransferase, EC 2.3.1.155, 2.3.1.16, 2.3.1.9
   CoA + 3-oxooctanoyl-CoA <=> acetyl-CoA(4-) + hexanoyl-CoA  (intracellular)
   Genes: VAB18032_03885 or VAB18032_12715

3. Octanoyl-CoA:acetyl-CoA C-acyltransferase, EC 2.3.1.155, 2.3.1.16, 2.3.1.9
   CoA + 3-oxodecanoyl-CoA <=> acetyl-CoA(4-) + octanoyl-CoA(4-)  (intracellular)
   Genes: VAB18032_03885 or VAB18032_12715

4. Decanoyl-CoA:acetyl-CoA C-acyltransferase, EC 2.3.1.155, 2.3.1.16, 2.3.1.9
   CoA + 3-oxolauroyl-CoA <=> acetyl-CoA(4-) + decanoyl-CoA  (intracellular)
   Genes: VAB18032_03885 or VAB18032_12715

5. Lauroyl-CoA:acetyl-CoA C-acyltransferase, EC 2.3.1.155, 2.3.1.16, 2.3.1.9
   CoA + 3-oxotetradecanoyl-CoA <=> acetyl-CoA(4-) + lauroyl-CoA(4-)  (intracellular)
   Genes: VAB18032_03885 or VAB18032_12715

6. myristoyl-CoA:acetylCoA C-myristoyltransferase, EC 2.3.1.155, 2.3.1.16, 2.3.1.9
   CoA + 3-oxopalmitoyl-CoA(4-) <=> acetyl-CoA(4-) + myristoyl-CoA(4-)  (intracellular)
   Genes: VAB18032_03885 or VAB18032_12715

7. trans-Tetradec-2-enoyl-CoA reductase, EC 1.3.1.38, 1.3.1.8
   H(+) + NADPH + trans-tetradec-2-enoyl-CoA <=> myristoyl-CoA(4-) + NADP(+)  (intracellular)
   Genes: VAB18032_12950 or VAB18032_15120

8. hexadecanoyl-CoA:NADP+ trans-2-oxidoreductase, EC 1.3.1.38, 1.3.1.8
   H(+) + (E)-hexadec-2-enoyl-CoA + NADPH <=> NADP(+) + palmitoyl-CoA  (intracellular)
   Genes: VAB18032_12950 or VAB18032_15120

9. trans-Dodec-2-enoyl-CoA reductase, EC 1.3.1.38, 1.3.1.8
   H(+) + NADPH + trans-dodec-2-enoyl-CoA(4-) <=> lauroyl-CoA(4-) + NADP(+)  (intracellular)
   Genes: VAB18032_12950 or VAB18032_15120

10. trans-Dec-2-enoyl-CoA reductase, EC 1.3.1.38, 1.3.1.8
   H(+) + trans-dec-2-enoyl-CoA + NADPH <=> decanoyl-CoA + NADP(+)  (intracellular)
   Genes: VAB18032_12950 or VAB18032_15120

11. trans-Oct-2-enoyl-CoA reductase, EC 1.3.1.38, 1.3.1.8
   H(+) + NADPH + trans-oct-2-enoyl-CoA <=> octanoyl-CoA(4-) + NADP(+)  (intracellular)
   Genes: VAB18032_12950 or VAB18032_15120

12. trans-Hex-2-enoyl-CoA reductase, EC 1.3.1.38, 1.3.1.8
   H(+) + NADPH + trans-hex-2-enoyl-CoA <=> NADP(+) + hexanoyl-CoA  (intracellular)
   Genes: VAB18032_12950 or VAB18032_15120

13. Palmitoyl-CoA hydrolase, EC 3.1.2.2, 3.1.2.22
   H2O + palmitoyl-CoA <=> H(+) + palmitate + CoA  (intracellular)
   Genes: VAB18032_26325 or VAB18032_26651 or VAB18032_27121

14. (S)-Hydroxyhexanoyl-CoA hydro-lyase, EC 4.2.1.-, 4.2.1.17, 4.2.1.74
   H2O + trans-hex-2-enoyl-CoA <=> (S)-3-hydroxyhexanoyl-CoA  (intracellular)
   Genes: VAB18032_15685

15. (S)-Hydroxyoctanoyl-CoA hydro-lyase, EC 4.2.1.17, 4.2.1.74
   H2O + trans-oct-2-enoyl-CoA <=> (S)-3-hydroxyoctanoyl-CoA  (intracellular)
   Genes: VAB18032_15685

16. (S)-Hydroxydecanoyl-CoA hydro-lyase, EC 4.2.1.17, 4.2.1.74
   H2O + trans-dec-2-enoyl-CoA <=> (S)-3-hydroxydecanoyl-CoA  (intracellular)
   Genes: VAB18032_15685 or MetaCyc_GI1P_190_MONOMER or MetaCyc_GI1P_717_MONOMER or MetaCyc_GI1P_1308_MONOMER or MetaCyc_GI1P_2658_MONOMER or MetaCyc_GI1P_2676_MONOMER or MetaCyc_GI1P_4279_MONOMER or MetaCyc_GI1P_4759_MONOMER or MetaCyc_GI1P_5596_MONOMER

17. (S)-3-Hydroxydodecanoyl-CoA hydro-lyase, EC 4.2.1.17, 4.2.1.74
   H2O + trans-dodec-2-enoyl-CoA(4-) <=> (S)-3-hydroxylauroyl-CoA  (intracellular)
   Genes: VAB18032_15685

18. (S)-3-Hydroxytetradecanoyl-CoA hydro-lyase, EC 4.2.1.17, 4.2.1.74
   H2O + trans-tetradec-2-enoyl-CoA <=> (S)-3-hydroxytetradecanoyl-CoA  (intracellular)
   Genes: VAB18032_15685

19. (S)-3-Hydroxyhexadecanoyl-CoA hydro-lyase, EC 4.2.1.17, 4.2.1.74
   H2O + (E)-hexadec-2-enoyl-CoA <=> (S)-3-hydroxypalmitoyl-CoA  (intracellular)
   Genes: VAB18032_15685

Genes: VAB18032_05315, VAB18032_07130, VAB18032_09275, VAB18032_29421, VAB18032_03885, VAB18032_12715, VAB18032_15685, MetaCyc_GI1P_190_MONOMER, MetaCyc_GI1P_717_MONOMER, MetaCyc_GI1P_1308_MONOMER, MetaCyc_GI1P_2658_MONOMER, MetaCyc_GI1P_2676_MONOMER, MetaCyc_GI1P_4279_MONOMER, MetaCyc_GI1P_4759_MONOMER, MetaCyc_GI1P_5596_MONOMER, VAB18032_26325, VAB18032_26651, VAB18032_27121, VAB18032_12950, VAB18032_15120